Pathway: Carbon fixation pathways in prokaryotes - Candidatus Karelsulcia muelleri Sulcia-ALF
KEGG pathway smv00720
Organism: Candidatus Karelsulcia muelleri Sulcia-ALF (Prokaryotes > Bacteria > Bacteroidota > Karelsulcia)
The steps and any description are KEGG's general ones. This genome's genes are matched to them by orthology.
Only part of this genome's gene assignments is listed here.
Class: Metabolism > Energy metabolism

## Reactions
* Acetyl-CoA => Pyruvate. 2 Reduced ferredoxin + Acetyl-CoA + CO2 + 2 H+ <=> 2 Oxidized ferredoxin + Pyruvate + CoA (R01196, EC 1.2.7.11). Catalysed by 2-oxoglutarate/2-oxoacid ferredoxin oxidoreductase subunit alpha: korB (SULALF_124); 2-oxoglutarate/2-oxoacid ferredoxin oxidoreductase subunit beta: korB (SULALF_036).
* Succinyl-CoA => 2-Oxoglutarate. 2 Reduced ferredoxin + Succinyl-CoA + CO2 + 2 H+ <=> 2 Oxidized ferredoxin + 2-Oxoglutarate + CoA (R01197, EC 1.2.7.11, 1.2.7.3). Catalysed by 2-oxoglutarate/2-oxoacid ferredoxin oxidoreductase subunit alpha: korB; 2-oxoglutarate/2-oxoacid ferredoxin oxidoreductase subunit beta: korB.
